One subsystem of Model Exported from COBRA Toolbox (emilpaulitz/PCM), a genome-scale metabolic model of Arabidopsis thaliana: 7 reactions and 8 genes.

1. ATP:L-aspartate 4-phosphotransferase, EC 2.7.2.4
   Adenosine 5-triphosphate + Aspartate → Adenosine 5-diphosphate + Aspartyl-4-phosphate  (chloroplast)
   Genes: HHK36_015936

2. L-Aspartate-4-semialdehyde:NADP+ oxidoreductase (phosphorylating), EC 1.2.1.11
   Nicotinamide adenine dinucleotide phosphate + Orthophosphate + Aspartate 4-semialdehyde ⇌ Nicotinamide adenine dinucleotide phosphate - reduced + H+, proton + Aspartyl-4-phosphate  (chloroplast)
   Genes: HHK36_006744

3. LL-2,6-diaminoheptanedioate:2-oxoglutarate aminotransferase, EC 2.6.1.83
   alpha-Ketoglutarate, 2-Oxoglutarate + Diaminopimelate ⇌ H2O, water + Glutamate + H+, proton + 2,3,4,5-Tetrahydrodipicolinate  (chloroplast)
   Genes: HHK36_002233 or lcl_JABCRI010000002.1_prot_KAF8410838.1_1009

4. DAP aminotransferase, EC 2.6.1.83
   H2O, water + Glutamate + H+, proton + 2,3,4,5-Tetrahydrodipicolinate → alpha-Ketoglutarate, 2-Oxoglutarate + Diaminopimelate  (chloroplast)
   Genes: HHK36_002233 or lcl_JABCRI010000002.1_prot_KAF8410838.1_1009

5. LL-2,6-Diaminoheptanedioate 2-epimerase, EC 5.1.1.7
   Diaminopimelate ⇌ meso-Diaminopimelate  (chloroplast)
   Genes: HHK36_016459

6. DAP decarboxylase, EC 4.1.1.20
   H+, proton + meso-Diaminopimelate → CO2, carbon dioxide + Lysine  (chloroplast)
   Genes: HHK36_003094 or HHK36_010171 or lcl_JABCRI010000006.1_prot_KAF8405270.1_1267

7. Tetrahydrodipicolinate synthase, EC 4.3.3.7
   Pyruvate + Aspartate 4-semialdehyde → H2O, water + H+, proton + (2S,4S)-4-Hydroxy-2,3,4,5-tetrahydrodipicolinate  (chloroplast)

Genes: HHK36_015936, HHK36_006744, HHK36_016459, HHK36_002233, lcl_JABCRI010000002.1_prot_KAF8410838.1_1009, HHK36_003094, HHK36_010171, lcl_JABCRI010000006.1_prot_KAF8405270.1_1267

Subsystem: MetaCyc:L-lysine biosynthesis VI